# Metabolic pathways - Setaria viridis (green foxtail) (part 1 of 11)
KEGG pathway svs01100
Organism: Setaria viridis (green foxtail) (Eukaryotes > Plants > Monocots > Grass family)
Genes are placed on KEGG's reference pathway by orthology. The organism may not use every step.
Only part of this genome's gene assignments is listed here.
Class: Pathway map

Fatty acid biosynthesis, elongation (module M00083, complete in this genome)
1) Acetyl-[acyl-carrier protein] + Malonyl-[acyl-carrier protein] <=> Acetoacetyl-[acp]. Acetyl-[acyl-carrier protein] + Malonyl-[acyl-carrier protein] <=> Acetoacetyl-[acp] + CO2 + Acyl-carrier protein (R04355, EC 2.3.1.179). Catalysed by 3-oxoacyl-[acyl-carrier-protein] synthase II: 117836113.
2) Acetoacetyl-[acp] <=> (3R)-3-Hydroxybutanoyl-[acyl-carrier protein]. (3R)-3-Hydroxybutanoyl-[acyl-carrier protein] + NADP+ <=> Acetoacetyl-[acp] + NADPH + H+ (R04533, EC 1.1.1.100). Catalysed by 3-oxoacyl-[acyl-carrier protein] reductase: 117842856, 117849999.
3) (3R)-3-Hydroxybutanoyl-[acyl-carrier protein] <=> But-2-enoyl-[acyl-carrier protein]. (3R)-3-Hydroxybutanoyl-[acyl-carrier protein] <=> But-2-enoyl-[acyl-carrier protein] + H2O (R04428, EC 4.2.1.59). Catalysed by 3-hydroxyacyl-[acyl-carrier-protein] dehydratase: 117860266.
4) But-2-enoyl-[acyl-carrier protein] <=> Butyryl-[acp]. Butyryl-[acp] + NAD+ <=> But-2-enoyl-[acyl-carrier protein] + NADH + H+ (R04429, EC 1.3.1.9). Catalysed by enoyl-[acyl-carrier protein] reductase I: 117862187. Alternatively: Butyryl-[acp] + NADP+ <=> But-2-enoyl-[acyl-carrier protein] + NADPH + H+ (R04430, EC 1.3.1.10, 1.3.1.-). Catalysed by enoyl-[acyl-carrier protein] reductase I: 117862187; mitochondrial enoyl-[acyl-carrier protein] reductase / trans-2-enoyl-CoA reductase: 117863613, 117867017.
5) Butyryl-[acp] + Malonyl-[acyl-carrier protein] <=> 3-Oxohexanoyl-[acp]. Butyryl-[acp] + Malonyl-[acyl-carrier protein] <=> 3-Oxohexanoyl-[acp] + CO2 + Acyl-carrier protein (R04952, EC 2.3.1.179). Catalysed by 3-oxoacyl-[acyl-carrier-protein] synthase II: 117836113.
6) 3-Oxohexanoyl-[acp] <=> (3R)-3-Hydroxyhexanoyl-[acyl-carrier protein]. (3R)-3-Hydroxyhexanoyl-[acyl-carrier protein] + NADP+ <=> 3-Oxohexanoyl-[acp] + NADPH + H+ (R04953, EC 1.1.1.100). Catalysed by 3-oxoacyl-[acyl-carrier protein] reductase: 117842856, 117849999.
7) (3R)-3-Hydroxyhexanoyl-[acyl-carrier protein] <=> trans-Hex-2-enoyl-[acp]. (3R)-3-Hydroxyhexanoyl-[acyl-carrier protein] <=> trans-Hex-2-enoyl-[acp] + H2O (R04954, EC 4.2.1.59). Catalysed by 3-hydroxyacyl-[acyl-carrier-protein] dehydratase: 117860266.
8) trans-Hex-2-enoyl-[acp] <=> Hexanoyl-[acp]. Hexanoyl-[acp] + NAD+ <=> trans-Hex-2-enoyl-[acp] + NADH + H+ (R04955, EC 1.3.1.9). Catalysed by enoyl-[acyl-carrier protein] reductase I: 117862187. Alternatively: Hexanoyl-[acp] + NADP+ <=> trans-Hex-2-enoyl-[acp] + NADPH + H+ (R04956, EC 1.3.1.10, 1.3.1.-). Catalysed by enoyl-[acyl-carrier protein] reductase I: 117862187; mitochondrial enoyl-[acyl-carrier protein] reductase / trans-2-enoyl-CoA reductase: 117863613, 117867017.
9) Hexanoyl-[acp] + Malonyl-[acyl-carrier protein] <=> 3-Oxooctanoyl-[acp]. Hexanoyl-[acp] + Malonyl-[acyl-carrier protein] <=> 3-Oxooctanoyl-[acp] + CO2 + Acyl-carrier protein (R04957, EC 2.3.1.179). Catalysed by 3-oxoacyl-[acyl-carrier-protein] synthase II: 117836113.
10) 3-Oxooctanoyl-[acp] <=> (3R)-3-Hydroxyoctanoyl-[acyl-carrier protein]. (3R)-3-Hydroxyoctanoyl-[acyl-carrier protein] + NADP+ <=> 3-Oxooctanoyl-[acp] + NADPH + H+ (R04536, EC 1.1.1.100). Catalysed by 3-oxoacyl-[acyl-carrier protein] reductase: 117842856, 117849999.
11) (3R)-3-Hydroxyoctanoyl-[acyl-carrier protein] <=> trans-Oct-2-enoyl-[acp]. (3R)-3-Hydroxyoctanoyl-[acyl-carrier protein] <=> trans-Oct-2-enoyl-[acp] + H2O (R04537, EC 4.2.1.59). Catalysed by 3-hydroxyacyl-[acyl-carrier-protein] dehydratase: 117860266.
12) trans-Oct-2-enoyl-[acp] <=> Octanoyl-[acp]. Octanoyl-[acp] + NAD+ <=> trans-Oct-2-enoyl-[acp] + NADH + H+ (R04958, EC 1.3.1.9). Catalysed by enoyl-[acyl-carrier protein] reductase I: 117862187. Alternatively: Octanoyl-[acp] + NADP+ <=> trans-Oct-2-enoyl-[acp] + NADPH + H+ (R04959, EC 1.3.1.10, 1.3.1.-). Catalysed by enoyl-[acyl-carrier protein] reductase I: 117862187; mitochondrial enoyl-[acyl-carrier protein] reductase / trans-2-enoyl-CoA reductase: 117863613, 117867017.
13) Octanoyl-[acp] + Malonyl-[acyl-carrier protein] <=> 3-Oxodecanoyl-[acp]. Octanoyl-[acp] + Malonyl-[acyl-carrier protein] <=> 3-Oxodecanoyl-[acp] + CO2 + Acyl-carrier protein (R04960, EC 2.3.1.179). Catalysed by 3-oxoacyl-[acyl-carrier-protein] synthase II: 117836113.
14) 3-Oxodecanoyl-[acp] <=> (3R)-3-Hydroxydecanoyl-[acyl-carrier protein]. (3R)-3-Hydroxydecanoyl-[acyl-carrier protein] + NADP+ <=> 3-Oxodecanoyl-[acp] + NADPH (R04534, EC 1.1.1.100). Catalysed by 3-oxoacyl-[acyl-carrier protein] reductase: 117842856, 117849999.
15) (3R)-3-Hydroxydecanoyl-[acyl-carrier protein] <=> trans-Dec-2-enoyl-[acp]. (3R)-3-Hydroxydecanoyl-[acyl-carrier protein] <=> trans-Dec-2-enoyl-[acp] + H2O (R04535, EC 4.2.1.59). Catalysed by 3-hydroxyacyl-[acyl-carrier-protein] dehydratase: 117860266.
16) trans-Dec-2-enoyl-[acp] <=> Decanoyl-[acp]. Decanoyl-[acp] + NAD+ <=> trans-Dec-2-enoyl-[acp] + NADH + H+ (R04961, EC 1.3.1.9). Catalysed by enoyl-[acyl-carrier protein] reductase I: 117862187. Alternatively: Decanoyl-[acp] + NADP+ <=> trans-Dec-2-enoyl-[acp] + NADPH + H+ (R04962, EC 1.3.1.10, 1.3.1.-). Catalysed by enoyl-[acyl-carrier protein] reductase I: 117862187; mitochondrial enoyl-[acyl-carrier protein] reductase / trans-2-enoyl-CoA reductase: 117863613, 117867017.
17) Decanoyl-[acp] + Malonyl-[acyl-carrier protein] <=> 3-Oxododecanoyl-[acp]. Decanoyl-[acp] + Malonyl-[acyl-carrier protein] <=> 3-Oxododecanoyl-[acp] + CO2 + Acyl-carrier protein (R04963, EC 2.3.1.179). Catalysed by 3-oxoacyl-[acyl-carrier-protein] synthase II: 117836113.
18) 3-Oxododecanoyl-[acp] <=> (3R)-3-Hydroxydodecanoyl-[acyl-carrier protein]. (3R)-3-Hydroxydodecanoyl-[acyl-carrier protein] + NADP+ <=> 3-Oxododecanoyl-[acp] + NADPH + H+ (R04964, EC 1.1.1.100). Catalysed by 3-oxoacyl-[acyl-carrier protein] reductase: 117842856, 117849999.
19) (3R)-3-Hydroxydodecanoyl-[acyl-carrier protein] <=> trans-Dodec-2-enoyl-[acp]. (3R)-3-Hydroxydodecanoyl-[acyl-carrier protein] <=> trans-Dodec-2-enoyl-[acp] + H2O (R04965, EC 4.2.1.59). Catalysed by 3-hydroxyacyl-[acyl-carrier-protein] dehydratase: 117860266.
20) trans-Dodec-2-enoyl-[acp] <=> Dodecanoyl-[acyl-carrier protein]. Dodecanoyl-[acyl-carrier protein] + NAD+ <=> trans-Dodec-2-enoyl-[acp] + NADH + H+ (R04724, EC 1.3.1.9). Catalysed by enoyl-[acyl-carrier protein] reductase I: 117862187. Alternatively: Dodecanoyl-[acyl-carrier protein] + NADP+ <=> trans-Dodec-2-enoyl-[acp] + NADPH + H+ (R04725, EC 1.3.1.10, 1.3.1.-). Catalysed by enoyl-[acyl-carrier protein] reductase I: 117862187; mitochondrial enoyl-[acyl-carrier protein] reductase / trans-2-enoyl-CoA reductase: 117863613, 117867017.
21) Dodecanoyl-[acyl-carrier protein] + Malonyl-[acyl-carrier protein] <=> 3-Oxotetradecanoyl-[acp]. Dodecanoyl-[acyl-carrier protein] + Malonyl-[acyl-carrier protein] <=> 3-Oxotetradecanoyl-[acp] + CO2 + Acyl-carrier protein (R04726, EC 2.3.1.179). Catalysed by 3-oxoacyl-[acyl-carrier-protein] synthase II: 117836113.
22) 3-Oxotetradecanoyl-[acp] <=> (3R)-3-Hydroxytetradecanoyl-[acyl-carrier protein]. (3R)-3-Hydroxytetradecanoyl-[acyl-carrier protein] + NADP+ <=> 3-Oxotetradecanoyl-[acp] + NADPH + H+ (R04566, EC 1.1.1.100). Catalysed by 3-oxoacyl-[acyl-carrier protein] reductase: 117842856, 117849999.
23) (3R)-3-Hydroxytetradecanoyl-[acyl-carrier protein] <=> trans-Tetradec-2-enoyl-[acp]. (3R)-3-Hydroxytetradecanoyl-[acyl-carrier protein] <=> trans-Tetradec-2-enoyl-[acp] + H2O (R04568, EC 4.2.1.59). Catalysed by 3-hydroxyacyl-[acyl-carrier-protein] dehydratase: 117860266.
24) trans-Tetradec-2-enoyl-[acp] <=> Tetradecanoyl-[acp]. Tetradecanoyl-[acp] + NAD+ <=> trans-Tetradec-2-enoyl-[acp] + NADH + H+ (R04966, EC 1.3.1.9). Catalysed by enoyl-[acyl-carrier protein] reductase I: 117862187. Alternatively: Tetradecanoyl-[acp] + NADP+ <=> trans-Tetradec-2-enoyl-[acp] + NADPH + H+ (R04967, EC 1.3.1.10, 1.3.1.-). Catalysed by enoyl-[acyl-carrier protein] reductase I: 117862187; mitochondrial enoyl-[acyl-carrier protein] reductase / trans-2-enoyl-CoA reductase: 117863613, 117867017.
25) Tetradecanoyl-[acp] + Malonyl-[acyl-carrier protein] <=> 3-Oxohexadecanoyl-[acp]. Tetradecanoyl-[acp] + Malonyl-[acyl-carrier protein] <=> 3-Oxohexadecanoyl-[acp] + CO2 + Acyl-carrier protein (R04968, EC 2.3.1.179). Catalysed by 3-oxoacyl-[acyl-carrier-protein] synthase II: 117836113.
26) 3-Oxohexadecanoyl-[acp] <=> (3R)-3-Hydroxypalmitoyl-[acyl-carrier protein]. (3R)-3-Hydroxypalmitoyl-[acyl-carrier protein] + NADP+ <=> 3-Oxohexadecanoyl-[acp] + NADPH + H+ (R04543, EC 1.1.1.100). Catalysed by 3-oxoacyl-[acyl-carrier protein] reductase: 117842856, 117849999.
27) (3R)-3-Hydroxypalmitoyl-[acyl-carrier protein] <=> trans-Hexadec-2-enoyl-[acp]. (3R)-3-Hydroxypalmitoyl-[acyl-carrier protein] <=> trans-Hexadec-2-enoyl-[acp] + H2O (R04544, EC 4.2.1.59). Catalysed by 3-hydroxyacyl-[acyl-carrier-protein] dehydratase: 117860266.
28) trans-Hexadec-2-enoyl-[acp] <=> Hexadecanoyl-[acp]. Hexadecanoyl-[acp] + NAD+ <=> trans-Hexadec-2-enoyl-[acp] + NADH + H+ (R04969, EC 1.3.1.9). Catalysed by enoyl-[acyl-carrier protein] reductase I: 117862187. Alternatively: Hexadecanoyl-[acp] + NADP+ <=> trans-Hexadec-2-enoyl-[acp] + NADPH + H+ (R04970, EC 1.3.1.10, 1.3.1.-). Catalysed by enoyl-[acyl-carrier protein] reductase I: 117862187; mitochondrial enoyl-[acyl-carrier protein] reductase / trans-2-enoyl-CoA reductase: 117863613, 117867017.

beta-Oxidation (module M00087, complete in this genome)
1) Palmitoyl-CoA <=> trans-Hexadec-2-enoyl-CoA. Palmitoyl-CoA + FAD <=> trans-Hexadec-2-enoyl-CoA + FADH2 (R01279, EC 1.3.3.6, 1.3.8.7). Catalysed by acyl-CoA oxidase: 117852551, 117854571, 117862635; acyl-CoA dehydrogenase: 117843674.
2) trans-Hexadec-2-enoyl-CoA <=> (S)-3-Hydroxyhexadecanoyl-CoA. (S)-3-Hydroxyhexadecanoyl-CoA <=> trans-Hexadec-2-enoyl-CoA + H2O (R04738, EC 4.2.1.17). Catalysed by enoyl-CoA hydratase: 117836535; enoyl-CoA hydratase/3-hydroxyacyl-CoA dehydrogenase: 117849540, 117856783.
3) (S)-3-Hydroxyhexadecanoyl-CoA <=> 3-Oxopalmitoyl-CoA. (S)-3-Hydroxyhexadecanoyl-CoA + NAD+ <=> 3-Oxopalmitoyl-CoA + NADH + H+ (R04737, EC 1.1.1.211, 1.1.1.35). Catalysed by enoyl-CoA hydratase/3-hydroxyacyl-CoA dehydrogenase: 117849540, 117856783.
4) 3-Oxopalmitoyl-CoA <=> Tetradecanoyl-CoA + Acetyl-CoA. Tetradecanoyl-CoA + Acetyl-CoA <=> CoA + 3-Oxopalmitoyl-CoA (R03991, EC 2.3.1.16). Catalysed by acetyl-CoA acyltransferase 1: 117841576.
5) Tetradecanoyl-CoA <=> trans-Tetradec-2-enoyl-CoA. Tetradecanoyl-CoA + FAD <=> trans-Tetradec-2-enoyl-CoA + FADH2 (R03990, EC 1.3.3.6, 1.3.8.7). Catalysed by acyl-CoA oxidase: 117852551, 117854571, 117862635; acyl-CoA dehydrogenase: 117843674.
6) trans-Tetradec-2-enoyl-CoA <=> (S)-3-Hydroxytetradecanoyl-CoA. (S)-3-Hydroxytetradecanoyl-CoA <=> trans-Tetradec-2-enoyl-CoA + H2O (R04740, EC 4.2.1.17). Catalysed by enoyl-CoA hydratase: 117836535; enoyl-CoA hydratase/3-hydroxyacyl-CoA dehydrogenase: 117849540, 117856783.
7) (S)-3-Hydroxytetradecanoyl-CoA <=> 3-Oxotetradecanoyl-CoA. (S)-3-Hydroxytetradecanoyl-CoA + NAD+ <=> 3-Oxotetradecanoyl-CoA + NADH (R04739, EC 1.1.1.211, 1.1.1.35). Catalysed by enoyl-CoA hydratase/3-hydroxyacyl-CoA dehydrogenase: 117849540, 117856783.
8) 3-Oxotetradecanoyl-CoA <=> Lauroyl-CoA + Acetyl-CoA. Lauroyl-CoA + Acetyl-CoA <=> CoA + 3-Oxotetradecanoyl-CoA (R03858, EC 2.3.1.16). Catalysed by acetyl-CoA acyltransferase 1: 117841576.
9) Lauroyl-CoA <=> 2-trans-Dodecenoyl-CoA. Lauroyl-CoA + FAD <=> 2-trans-Dodecenoyl-CoA + FADH2 (R03857, EC 1.3.3.6, 1.3.8.7). Catalysed by acyl-CoA oxidase: 117852551, 117854571, 117862635; acyl-CoA dehydrogenase: 117843674.
10) 2-trans-Dodecenoyl-CoA <=> (S)-3-Hydroxydodecanoyl-CoA. (S)-3-Hydroxydodecanoyl-CoA <=> 2-trans-Dodecenoyl-CoA + H2O (R04170, EC 4.2.1.17). Catalysed by enoyl-CoA hydratase: 117836535; enoyl-CoA hydratase/3-hydroxyacyl-CoA dehydrogenase: 117849540, 117856783.
11) (S)-3-Hydroxydodecanoyl-CoA <=> 3-Oxododecanoyl-CoA. (S)-3-Hydroxydodecanoyl-CoA + NAD+ <=> 3-Oxododecanoyl-CoA + NADH + H+ (R04741, EC 1.1.1.211, 1.1.1.35). Catalysed by enoyl-CoA hydratase/3-hydroxyacyl-CoA dehydrogenase: 117849540, 117856783.
12) 3-Oxododecanoyl-CoA <=> Decanoyl-CoA + Acetyl-CoA. Decanoyl-CoA + Acetyl-CoA <=> CoA + 3-Oxododecanoyl-CoA (R04742, EC 2.3.1.16). Catalysed by acetyl-CoA acyltransferase 1: 117841576.
13) Decanoyl-CoA <=> trans-Dec-2-enoyl-CoA. Decanoyl-CoA + FAD <=> trans-Dec-2-enoyl-CoA + FADH2 (R04754, EC 1.3.3.6, 1.3.8.7). Catalysed by acyl-CoA oxidase: 117852551, 117854571, 117862635; acyl-CoA dehydrogenase: 117843674.
14) trans-Dec-2-enoyl-CoA <=> (S)-Hydroxydecanoyl-CoA. (S)-Hydroxydecanoyl-CoA <=> trans-Dec-2-enoyl-CoA + H2O (R04744, EC 4.2.1.17). Catalysed by enoyl-CoA hydratase: 117836535; enoyl-CoA hydratase/3-hydroxyacyl-CoA dehydrogenase: 117849540, 117856783.
15) (S)-Hydroxydecanoyl-CoA <=> 3-Oxodecanoyl-CoA. (S)-Hydroxydecanoyl-CoA + NAD+ <=> 3-Oxodecanoyl-CoA + NADH + H+ (R04743, EC 1.1.1.211, 1.1.1.35). Catalysed by enoyl-CoA hydratase/3-hydroxyacyl-CoA dehydrogenase: 117849540, 117856783.
16) 3-Oxodecanoyl-CoA <=> Octanoyl-CoA + Acetyl-CoA. Octanoyl-CoA + Acetyl-CoA <=> CoA + 3-Oxodecanoyl-CoA (R03778, EC 2.3.1.16). Catalysed by acetyl-CoA acyltransferase 1: 117841576.
17) Octanoyl-CoA <=> trans-Oct-2-enoyl-CoA. Octanoyl-CoA + FAD <=> trans-Oct-2-enoyl-CoA + FADH2 (R03777, EC 1.3.3.6, 1.3.8.7). Catalysed by acyl-CoA oxidase: 117852551, 117854571, 117862635; acyl-CoA dehydrogenase: 117843674.
18) trans-Oct-2-enoyl-CoA <=> (S)-3-Hydroxyoctanoyl-CoA. (S)-3-Hydroxyoctanoyl-CoA <=> trans-Oct-2-enoyl-CoA + H2O (R04746, EC 4.2.1.17). Catalysed by enoyl-CoA hydratase: 117836535; enoyl-CoA hydratase/3-hydroxyacyl-CoA dehydrogenase: 117849540, 117856783.
19) (S)-3-Hydroxyoctanoyl-CoA <=> 3-Oxooctanoyl-CoA. (S)-3-Hydroxyoctanoyl-CoA + NAD+ <=> 3-Oxooctanoyl-CoA + NADH + H+ (R04745, EC 1.1.1.211, 1.1.1.35). Catalysed by enoyl-CoA hydratase/3-hydroxyacyl-CoA dehydrogenase: 117849540, 117856783.
20) 3-Oxooctanoyl-CoA <=> Hexanoyl-CoA + Acetyl-CoA. Hexanoyl-CoA + Acetyl-CoA <=> CoA + 3-Oxooctanoyl-CoA (R04747, EC 2.3.1.16). Catalysed by acetyl-CoA acyltransferase 1: 117841576.
21) Hexanoyl-CoA <=> trans-Hex-2-enoyl-CoA. Hexanoyl-CoA + FAD <=> trans-Hex-2-enoyl-CoA + FADH2 (R04751, EC 1.3.3.6, 1.3.8.7). Catalysed by acyl-CoA oxidase: 117852551, 117854571, 117862635; acyl-CoA dehydrogenase: 117843674.
22) trans-Hex-2-enoyl-CoA <=> (S)-Hydroxyhexanoyl-CoA. (S)-Hydroxyhexanoyl-CoA <=> trans-Hex-2-enoyl-CoA + H2O (R04749, EC 4.2.1.17). Catalysed by enoyl-CoA hydratase: 117836535; enoyl-CoA hydratase/3-hydroxyacyl-CoA dehydrogenase: 117849540, 117856783.
23) (S)-Hydroxyhexanoyl-CoA <=> 3-Oxohexanoyl-CoA. (S)-Hydroxyhexanoyl-CoA + NAD+ <=> 3-Oxohexanoyl-CoA + NADH + H+ (R04748, EC 1.1.1.211, 1.1.1.35). Catalysed by enoyl-CoA hydratase/3-hydroxyacyl-CoA dehydrogenase: 117849540, 117856783.
24) 3-Oxohexanoyl-CoA <=> Butanoyl-CoA + Acetyl-CoA. Acetyl-CoA + Butanoyl-CoA <=> CoA + 3-Oxohexanoyl-CoA (R01177, EC 2.3.1.16, 2.3.1.9). Catalysed by acetyl-CoA C-acetyltransferase: 117858102, 117859175, 117864996; acetyl-CoA acyltransferase 1: 117841576.
25) Butanoyl-CoA <=> Crotonoyl-CoA. Butanoyl-CoA + FAD <=> FADH2 + Crotonoyl-CoA (R01175, EC 1.3.3.6, 1.3.8.7). Catalysed by acyl-CoA oxidase: 117852551, 117854571, 117862635; acyl-CoA dehydrogenase: 117843674.
26) Crotonoyl-CoA <=> (S)-3-Hydroxybutanoyl-CoA. (S)-3-Hydroxybutanoyl-CoA <=> Crotonoyl-CoA + H2O (R03026, EC 4.2.1.17). Catalysed by enoyl-CoA hydratase: 117836535; enoyl-CoA hydratase/3-hydroxyacyl-CoA dehydrogenase: 117849540, 117856783.
27) (S)-3-Hydroxybutanoyl-CoA <=> Acetoacetyl-CoA. (S)-3-Hydroxybutanoyl-CoA + NAD+ <=> Acetoacetyl-CoA + NADH + H+ (R01975, EC 1.1.1.35). Catalysed by enoyl-CoA hydratase/3-hydroxyacyl-CoA dehydrogenase: 117849540, 117856783.
28) Acetoacetyl-CoA <=> Acetyl-CoA. 2 Acetyl-CoA <=> CoA + Acetoacetyl-CoA (R00238, EC 2.3.1.16, 2.3.1.9). Catalysed by acetyl-CoA C-acetyltransferase: 117858102, 117859175, 117864996; acetyl-CoA acyltransferase 1: 117841576.

Jasmonic acid biosynthesis (module M00113, complete in this genome)
1) (9Z,12Z,15Z)-Octadecatrienoic acid <=> 13(S)-HPOT. (9Z,12Z,15Z)-Octadecatrienoic acid + Oxygen <=> 13(S)-HPOT (R07869, EC 1.13.11.12). Catalysed by lipoxygenase: 117837168, 117844140, 117850875, 117851960, 117860436, 117864503.
2) 13(S)-HPOT <=> (9Z,15Z)-(13S)-12,13-Epoxyoctadeca-9,11,15-trienoic acid. 13(S)-HPOT <=> (9Z,15Z)-(13S)-12,13-Epoxyoctadeca-9,11,15-trienoic acid + H2O (R07863, EC 4.2.1.92). Catalysed by hydroperoxide dehydratase: 117836966.
3) (9Z,15Z)-(13S)-12,13-Epoxyoctadeca-9,11,15-trienoic acid <=> (9S,13S,15Z)-12-Oxophyto-10,15-dienoate (R03402, EC 5.3.99.6). Catalysed by allene oxide cyclase: 117840603.
4) (9S,13S,15Z)-12-Oxophyto-10,15-dienoate <=> (9S,13S,15Z)-12-Oxo-10,11-dihydrophyto-15-enoate. (9S,13S,15Z)-12-Oxo-10,11-dihydrophyto-15-enoate + NADP+ <=> (9S,13S,15Z)-12-Oxophyto-10,15-dienoate + NADPH + H+ (R03401, EC 1.3.1.42). Catalysed by 12-oxophytodienoic acid reductase: 117847303, 117851496, 117861398, 117863358.
5) (9S,13S,15Z)-12-Oxo-10,11-dihydrophyto-15-enoate <=> OPC8-CoA. Reaction R07887.
6) OPC8-CoA <=> trans-2-Enoyl-OPC8-CoA. OPC8-CoA + FAD <=> trans-2-Enoyl-OPC8-CoA + FADH2 (R07888, EC 1.3.3.6). Catalysed by acyl-CoA oxidase: 117852551, 117854571, 117862635.
7) trans-2-Enoyl-OPC8-CoA => 3-Oxo-OPC8-CoA. 3-Hydroxy-OPC8-CoA <=> trans-2-Enoyl-OPC8-CoA + H2O (R07889, EC 4.2.1.17). Catalysed by enoyl-CoA hydratase/3-hydroxyacyl-CoA dehydrogenase: 117849540, 117856783. Alternatively: 3-Hydroxy-OPC8-CoA + NAD+ <=> 3-Oxo-OPC8-CoA + NADH + H+ (R07890, EC 1.1.1.211, 1.1.1.35). Catalysed by enoyl-CoA hydratase/3-hydroxyacyl-CoA dehydrogenase: 117849540, 117856783.
8) 3-Oxo-OPC8-CoA <=> OPC6-CoA. OPC6-CoA + Acetyl-CoA <=> CoA + 3-Oxo-OPC8-CoA (R07891, EC 2.3.1.16). Catalysed by acetyl-CoA acyltransferase 1: 117841576.
9) OPC6-CoA <=> trans-2-Enoyl-OPC6-CoA. OPC6-CoA + FAD <=> trans-2-Enoyl-OPC6-CoA + FADH2 (R07892, EC 1.3.3.6). Catalysed by acyl-CoA oxidase: 117852551, 117854571, 117862635.
10) trans-2-Enoyl-OPC6-CoA => 3-Oxo-OPC6-CoA. 3-Hydroxy-OPC6-CoA <=> trans-2-Enoyl-OPC6-CoA + H2O (R07893, EC 4.2.1.17). Catalysed by enoyl-CoA hydratase/3-hydroxyacyl-CoA dehydrogenase: 117849540, 117856783. Alternatively: 3-Hydroxy-OPC6-CoA + NAD+ <=> 3-Oxo-OPC6-CoA + NADH + H+ (R07894, EC 1.1.1.211, 1.1.1.35). Catalysed by enoyl-CoA hydratase/3-hydroxyacyl-CoA dehydrogenase: 117849540, 117856783.
11) 3-Oxo-OPC6-CoA <=> OPC4-CoA. OPC4-CoA + Acetyl-CoA <=> CoA + 3-Oxo-OPC6-CoA (R07895, EC 2.3.1.16). Catalysed by acetyl-CoA acyltransferase 1: 117841576.
12) OPC4-CoA <=> trans-2-Enoyl-OPC4-CoA. OPC4-CoA + FAD <=> trans-2-Enoyl-OPC4-CoA + FADH2 (R07896, EC 1.3.3.6). Catalysed by acyl-CoA oxidase: 117852551, 117854571, 117862635.
13) trans-2-Enoyl-OPC4-CoA => 3-Oxo-OPC4-CoA. 3-Hydroxy-OPC4-CoA <=> trans-2-Enoyl-OPC4-CoA + H2O (R07897, EC 4.2.1.17). Catalysed by enoyl-CoA hydratase/3-hydroxyacyl-CoA dehydrogenase: 117849540, 117856783. Alternatively: 3-Hydroxy-OPC4-CoA + NAD+ <=> 3-Oxo-OPC4-CoA + NADH + H+ (R07898, EC 1.1.1.211, 1.1.1.35). Catalysed by enoyl-CoA hydratase/3-hydroxyacyl-CoA dehydrogenase: 117849540, 117856783.
14) 3-Oxo-OPC4-CoA <=> (+)-7-Isojasmonic acid CoA. (+)-7-Isojasmonic acid CoA + Acetyl-CoA <=> CoA + 3-Oxo-OPC4-CoA (R07899, EC 2.3.1.16). Catalysed by acetyl-CoA acyltransferase 1: 117841576.
15) (+)-7-Isojasmonic acid CoA <=> (+)-7-Isojasmonic acid. Reaction R07902.

Phytosterol biosynthesis, squalene 2,3-epoxide => campesterol/sitosterol (module M00917, complete in this genome)
1) (S)-2,3-Epoxysqualene <=> Cycloartenol (R03200, EC 5.4.99.8). Catalysed by cycloartenol synthase: 117850810.
2) Cycloartenol <=> 24-Methylidenecycloartanol. Cycloartenol + S-Adenosyl-L-methionine <=> 24-Methylidenecycloartanol + S-Adenosyl-L-homocysteine (R07481, EC 2.1.1.41). Catalysed by sterol 24-C-methyltransferase: 117866533.
3) 24-Methylidenecycloartanol <=> 3beta-Hydroxy-4beta,14alpha-dimethyl-9beta,19-cyclo-5alpha-ergost-24(24(1))-en-4alpha-carboxylate. Reaction R12377.
4) 3beta-Hydroxy-4beta,14alpha-dimethyl-9beta,19-cyclo-5alpha-ergost-24(24(1))-en-4alpha-carboxylate <=> Cycloeucalenone. 3beta-Hydroxy-4beta,14alpha-dimethyl-9beta,19-cyclo-5alpha-ergost-24(24(1))-en-4alpha-carboxylate + NAD+ <=> Cycloeucalenone + NADH + CO2 + H+ (R12371, EC 1.1.1.418). Catalysed by plant 3beta-hydroxysteroid-4alpha-carboxylate 3-dehydrogenase: 117835670, 117836785, 117846541.
5) Cycloeucalenone <=> Cycloeucalenol. Reaction R12399.
6) Cycloeucalenol <=> Obtusifoliol (R03775, EC 5.5.1.9). Catalysed by cycloeucalenol cycloisomerase: 117850911.
7) Obtusifoliol <=> 4alpha-Methyl-5alpha-ergosta-8,14,24(28)-trien-3beta-ol. Reaction R05731.
8) 4alpha-Methyl-5alpha-ergosta-8,14,24(28)-trien-3beta-ol <=> 4alpha-Methylfecosterol. 4alpha-Methyl-5alpha-ergosta-8,14,24(28)-trien-3beta-ol + NADPH + H+ <=> 4alpha-Methylfecosterol + NADP+ (R07483, EC 1.3.1.70). Catalysed by Delta14-sterol reductase: 117846046.
9) 4alpha-Methylfecosterol <=> 24-Methylenelophenol (R07484, EC 5.3.3.5). Catalysed by cholestenol Delta-isomerase: 117858677.
10) 24-Methylenelophenol <=> 24-Ethylidenelophenol. S-Adenosyl-L-methionine + 24-Methylenelophenol <=> S-Adenosyl-L-homocysteine + 24-Ethylidenelophenol (R05776, EC 2.1.1.143). Catalysed by 24-methylenesterol C-methyltransferase: 117839479.
11) 24-Ethylidenelophenol <=> 4alpha-Carboxy-stigmasta-7,24(24(1))-dien-3beta-ol. Reaction R12379.
12) 4alpha-Carboxy-stigmasta-7,24(24(1))-dien-3beta-ol <=> Avenastenone. 4alpha-Carboxy-stigmasta-7,24(24(1))-dien-3beta-ol + NAD+ <=> Avenastenone + NADH + CO2 + H+ (R12376, EC 1.1.1.418). Catalysed by plant 3beta-hydroxysteroid-4alpha-carboxylate 3-dehydrogenase: 117835670, 117836785, 117846541.
13) Avenastenone <=> Delta7-Avenasterol. Reaction R12401.
14) Delta7-Avenasterol <=> 5-Dehydroavenasterol. Delta7-Avenasterol + 2 Ferrocytochrome b5 + Oxygen + 2 H+ <=> 5-Dehydroavenasterol + 2 Ferricytochrome b5 + 2 H2O (R07486, EC 1.14.19.20). Catalysed by Delta7-sterol 5-desaturase: 117857749.
15) 5-Dehydroavenasterol <=> Isofucosterol (R07487, EC 1.3.1.21). Catalysed by 7-dehydrocholesterol reductase: 117850656.
16) Isofucosterol <=> beta-Sitosterol. Isofucosterol + NADPH + H+ <=> beta-Sitosterol + NADP+ (R07488, EC 1.3.1.-). Catalysed by Delta24-sterol reductase: 117838443.
17) From the product of step 9: 24-Methylenelophenol <=> 3beta-Hydroxyergosta-7,24(24(1))-dien-4alpha-carboxylate. Reaction R12378.
18) 3beta-Hydroxyergosta-7,24(24(1))-dien-4alpha-carboxylate <=> Episterone. 3beta-Hydroxyergosta-7,24(24(1))-dien-4alpha-carboxylate + NAD+ <=> Episterone + NADH + CO2 + H+ (R12375, EC 1.1.1.418). Catalysed by plant 3beta-hydroxysteroid-4alpha-carboxylate 3-dehydrogenase: 117835670, 117836785, 117846541.
19) Episterone <=> Episterol. Reaction R12400.
20) Episterol <=> 5-Dehydroepisterol. Episterol + 2 Ferrocytochrome b5 + Oxygen + 2 H+ <=> 5-Dehydroepisterol + 2 Ferricytochrome b5 + 2 H2O (R07491, EC 1.14.19.20). Catalysed by Delta7-sterol 5-desaturase: 117857749.
21) 5-Dehydroepisterol <=> 24-Methylenecholesterol (R07492, EC 1.3.1.21). Catalysed by 7-dehydrocholesterol reductase: 117850656.
22) 24-Methylenecholesterol <=> Campesterol. 24-Methylenecholesterol + NADPH + H+ <=> Campesterol + NADP+ (R07493, EC 1.3.1.-). Catalysed by Delta24-sterol reductase: 117838443.

N-glycan precursor biosynthesis (module M00055, complete in this genome)
1) Dolichyl phosphate <=> N-Acetyl-D-glucosaminyldiphosphodolichol. UDP-N-acetyl-alpha-D-glucosamine + Dolichyl phosphate <=> UMP + N-Acetyl-D-glucosaminyldiphosphodolichol (R05969, EC 2.7.8.15). Catalysed by UDP-N-acetylglucosamine--dolichyl-phosphate N-acetylglucosaminephosphotransferase: 117846005.
2) N-Acetyl-D-glucosaminyldiphosphodolichol <=> N,N'-Chitobiosyldiphosphodolichol. Reaction R05970.
3) N,N'-Chitobiosyldiphosphodolichol <=> (GlcNAc)2 (Man)1 (PP-Dol)1. GDP-D-mannose + N,N'-Chitobiosyldiphosphodolichol <=> GDP + G00003 (R05972, EC 2.4.1.142). Catalysed by beta-1,4-mannosyltransferase: 117840629.
4) (GlcNAc)2 (Man)1 (PP-Dol)1 <=> (GlcNAc)2 (Man)2 (PP-Dol)1. GDP-D-mannose + G00003 <=> GDP + G00004 (R05973, EC 2.4.1.132). Catalysed by alpha-1,3/alpha-1,6-mannosyltransferase: 117841480, 117864162.
5) (GlcNAc)2 (Man)2 (PP-Dol)1 <=> (GlcNAc)2 (Man)3 (PP-Dol)1. GDP-D-mannose + G00004 <=> GDP + G00005 (R06238, EC 2.4.1.257). Catalysed by alpha-1,3/alpha-1,6-mannosyltransferase: 117841480, 117864162.
6) (GlcNAc)2 (Man)3 (PP-Dol)1 <=> (GlcNAc)2 (Man)4 (PP-Dol)1. G00005 + GDP-D-mannose <=> G10526 + GDP (R06127, EC 2.4.1.131). Catalysed by alpha-1,2-mannosyltransferase: 117846906.
7) (GlcNAc)2 (Man)4 (PP-Dol)1 <=> (GlcNAc)2 (Man)5 (PP-Dol)1. G10526 + GDP-D-mannose <=> G00006 + GDP (R06128, EC 2.4.1.131). Catalysed by alpha-1,2-mannosyltransferase: 117846906.
8) (GlcNAc)2 (Man)5 (PP-Dol)1 <=> (GlcNAc)2 (Man)6 (PP-Dol)1. Dolichyl phosphate D-mannose + G00006 <=> Dolichyl phosphate + G10595 (R06258, EC 2.4.1.258). Catalysed by alpha-1,3-mannosyltransferase: 117857423.
9) (GlcNAc)2 (Man)6 (PP-Dol)1 <=> (GlcNAc)2 (Man)7 (PP-Dol)1. Dolichyl phosphate D-mannose + G10595 <=> Dolichyl phosphate + G10596 (R06259, EC 2.4.1.259). Catalysed by alpha-1,2-mannosyltransferase: 117857161.
10) (GlcNAc)2 (Man)7 (PP-Dol)1 <=> (GlcNAc)2 (Man)8 (PP-Dol)1. Dolichyl phosphate D-mannose + G10596 <=> Dolichyl phosphate + G10597 (R06260, EC 2.4.1.260). Catalysed by alpha-1,6-mannosyltransferase: 117864492.
11) (GlcNAc)2 (Man)8 (PP-Dol)1 <=> (GlcNAc)2 (Man)9 (PP-Dol)1. Dolichyl phosphate D-mannose + G10597 <=> Dolichyl phosphate + G00007 (R06261, EC 2.4.1.261). Catalysed by alpha-1,2-mannosyltransferase: 117857161.
12) From the substrate of step 1: Dolichyl phosphate <=> Dolichyl beta-D-glucosyl phosphate. UDP-glucose + Dolichyl phosphate <=> UDP + Dolichyl beta-D-glucosyl phosphate (R01005, EC 2.4.1.117). Catalysed by dolichyl-phosphate beta-glucosyltransferase: 117838909.
13) Dolichyl beta-D-glucosyl phosphate + (GlcNAc)2 (Man)9 (PP-Dol)1 <=> (Glc)1 (GlcNAc)2 (Man)9 (PP-Dol)1. Dolichyl D-glucosyl phosphate + G00007 <=> Dolichyl phosphate + G10598 (R06262, EC 2.4.1.267). Catalysed by alpha-1,3-glucosyltransferase: 117838501.
14) (Glc)1 (GlcNAc)2 (Man)9 (PP-Dol)1 <=> (Glc)2 (GlcNAc)2 (Man)9 (PP-Dol)1. Dolichyl D-glucosyl phosphate + G10598 <=> Dolichyl phosphate + G10599 (R06263, EC 2.4.1.265). Catalysed by alpha-1,3-glucosyltransferase: 117833419.
15) (Glc)2 (GlcNAc)2 (Man)9 (PP-Dol)1 <=> (Glc)3 (GlcNAc)2 (Man)9 (PP-Dol)1. Dolichyl D-glucosyl phosphate + G10599 <=> Dolichyl phosphate + G00008 (R06264, EC 2.4.1.256). Catalysed by alpha-1,2-glucosyltransferase: 117865864.

Tocopherol/tocotorienol biosynthesis, homogentisate + phytyl/geranylgeranyl-PP => tocopherol/tocotorienol (module M00112, complete in this genome)
1) Phytyl diphosphate + Homogentisate <=> 2-Methyl-6-phytylquinol. Phytyl diphosphate + Homogentisate <=> 2-Methyl-6-phytylquinol + Diphosphate + CO2 (R07500, EC 2.5.1.115). Catalysed by homogentisate phytyltransferase / homogentisate geranylgeranyltransferase: 117851826, 117854003.
2) 2-Methyl-6-phytylquinol <=> 2,3-Dimethyl-5-phytylquinol. 2-Methyl-6-phytylquinol + S-Adenosyl-L-methionine <=> 2,3-Dimethyl-5-phytylquinol + S-Adenosyl-L-homocysteine (R07501, EC 2.1.1.295). Catalysed by MPBQ/MSBQ methyltransferase: 117847771.
3) 2,3-Dimethyl-5-phytylquinol <=> gamma-Tocopherol (R07502, EC 5.5.1.24). Catalysed by tocopherol cyclase: 117851187.
4) gamma-Tocopherol <=> alpha-Tocopherol. S-Adenosyl-L-methionine + gamma-Tocopherol <=> S-Adenosyl-L-homocysteine + alpha-Tocopherol (R07236, EC 2.1.1.95). Catalysed by tocopherol O-methyltransferase: 117834521.
5) From the product of step 1: 2-Methyl-6-phytylquinol <=> delta-Tocopherol (R07503, EC 5.5.1.24). Catalysed by tocopherol cyclase: 117851187.
6) delta-Tocopherol <=> beta-Tocopherol. delta-Tocopherol + S-Adenosyl-L-methionine <=> beta-Tocopherol + S-Adenosyl-L-homocysteine (R07504, EC 2.1.1.95). Catalysed by tocopherol O-methyltransferase: 117834521.
7) From the substrate of step 1: Geranylgeranyl diphosphate + Homogentisate <=> 6-Geranylgeranyl-2-methylbenzene-1,4-diol. Geranylgeranyl diphosphate + Homogentisate <=> Diphosphate + 6-Geranylgeranyl-2-methylbenzene-1,4-diol + CO2 (R10708, EC 2.5.1.116). Catalysed by homogentisate phytyltransferase / homogentisate geranylgeranyltransferase: 117851826, 117854003.
